Lipoic acid metabolism - Clostridioides difficile CD196
KEGG pathway cdc00785
Organism: Clostridioides difficile CD196 (Prokaryotes > Bacteria > Clostridia > Clostridioides)
Derived from the reference map by orthology, which does not show that the pathway is active here.
Class: Metabolism > Metabolism of cofactors and vitamins

## Glycine cleavage system (module M00621, partly present)
(1) Glycine + Lipoylprotein <=> [Protein]-S8-aminomethyldihydrolipoyllysine + CO2 (R03425, EC 1.4.4.2). Catalysed by glycine cleavage system P protein (glycine dehydrogenase) subunit 1: CD196_1580; glycine cleavage system P protein (glycine dehydrogenase) subunit 2: gcvPB (CD196_1581).
(2) [Protein]-S8-aminomethyldihydrolipoyllysine + Tetrahydrofolate <=> Dihydrolipoylprotein + 5,10-Methylenetetrahydrofolate + Ammonia. Reaction R04125. No gene is listed for this step.
(3) Dihydrolipoylprotein <=> Lipoylprotein. Dihydrolipoylprotein + NAD+ <=> Lipoylprotein + NADH + H+ (R03815, EC 1.8.1.4). Catalysed by dihydrolipoyl dehydrogenase: CD196_0669, acoL (CD196_0040).
(4) From the substrate of step 2: Glycine + Tetrahydrofolate => Ammonia + 5,10-Methylenetetrahydrofolate. Glycine + Tetrahydrofolate + NAD+ <=> 5,10-Methylenetetrahydrofolate + Ammonia + CO2 + NADH + H+ (R01221, EC 1.4.1.27). Catalysed by glycine cleavage system P protein (glycine dehydrogenase) subunit 1: CD196_1580; glycine cleavage system P protein (glycine dehydrogenase) subunit 2: gcvPB; dihydrolipoyl dehydrogenase: CD196_0669, acoL; glycine cleavage system H protein: gcvH (CD196_0675).

## Further reactions
  Octanoyl-[acp] => [Glycine cleavage system H]-N6-octanoyl-L-lysine. Octanoyl-[acp] + Glycine cleavage system H <=> [Glycine cleavage system H]-N6-octanoyl-L-lysine + Acyl-carrier protein (R12428, EC 2.3.1.181). Catalysed by lipoyl(octanoyl) transferase: CD196_0679.
  [Dihydrolipoyllysine-residue acetyltransferase] S-acetyldihydrolipoyllysine => Acetyl-CoA + Enzyme N6-(dihydrolipoyl)lysine. Acetyl-CoA + Enzyme N6-(dihydrolipoyl)lysine <=> CoA + [Dihydrolipoyllysine-residue acetyltransferase] S-acetyldihydrolipoyllysine (R02569, EC 2.3.1.12). Catalysed by pyruvate dehydrogenase E2 component (dihydrolipoyllysine-residue acetyltransferase): acoC (CD196_0039).
  Enzyme N6-(dihydrolipoyl)lysine <=> Enzyme N6-(lipoyl)lysine. Enzyme N6-(dihydrolipoyl)lysine + NAD+ <=> Enzyme N6-(lipoyl)lysine + NADH + H+ (R07618, EC 1.8.1.4). Catalysed by dihydrolipoyl dehydrogenase: CD196_0669, acoL.
  [Glycine cleavage system H]-N6-octanoyl-L-lysine <=> Dihydrolipoylprotein (R12691). Catalysed by lipoyl synthase: CD196_0677; lipoyl synthase: CD196_0678.
  (R)-Lipoate => Lipoyl-AMP. ATP + (R)-Lipoate <=> Diphosphate + Lipoyl-AMP (R07770, EC 6.3.1.20). Catalysed by lipoate---protein ligase: CD196_0047, lplA (CD196_1577).
  Octanoic acid => [Lipoyl-carrier protein E2]-N6-octanoyl-L-lysine. ATP + Octanoic acid + Lipoyl-carrier protein E2 <=> [Lipoyl-carrier protein E2]-N6-octanoyl-L-lysine + AMP + Diphosphate (R12429, EC 6.3.1.20). Catalysed by lipoate---protein ligase: CD196_0047, lplA.
  (R)-Lipoate => Lipoylprotein. ATP + (R)-Lipoate + Glycine cleavage system H <=> Lipoylprotein + AMP + Diphosphate (R12433, EC 6.3.1.20). Catalysed by lipoate---protein ligase: CD196_0047, lplA.
  Dihydrolipoate => Dihydrolipoyl-AMP. ATP + Dihydrolipoate <=> Dihydrolipoyl-AMP + Diphosphate (R12434). Catalysed by lipoate---protein ligase: CD196_0047, lplA.
  (R)-Lipoate => Enzyme N6-(lipoyl)lysine. ATP + (R)-Lipoate + Lipoyl-carrier protein E2 <=> Enzyme N6-(lipoyl)lysine + AMP + Diphosphate (R12449, EC 6.3.1.20). Catalysed by lipoate---protein ligase: CD196_0047, lplA.

## Compounds on the reference map, across all species
Lipoate; Octanoyl-[acp]; [Protein]-N6-(octanoyl)-L-lysine; Protein N6-(lipoyl)lysine; Lipoyl-AMP; Lipoyl-[acp]

## Modules complete in this genome
  Pyruvate oxidation, pyruvate => acetyl-CoA (M00307)
